One subsystem of AGORA2 Bacillus cereus Rock3 42, a genome-scale metabolic model of Bacillus cereus Rock3 42, version 2.01: 4 reactions and 1 gene.

- Water + O2 + Paraxanthine → 1,7-Dimethyluric acid + Hydrogen peroxide in the cytosol. 1,7-dimethylxanthine:oxygen oxidoreductase, encoded by WP_000939587.1.
- 1-Methylxanthine + Water + O2 → 1-Methyluric acid + Hydrogen peroxide in the cytosol. 1-methylxanthine:oxygen oxidoreductase, encoded by WP_000939587.1.
- 3,7-Dimethylxanthine + Water + O2 → 3,7-Dimethyluric acid + Hydrogen peroxide in the cytosol. 3,7-dimethylxanthine:oxygen oxidoreductase, encoded by WP_000939587.1.
- 7-Methylxanthine + Water + O2 → 7-Methyluric acid + Hydrogen peroxide in the cytosol. 7-methylxanthine:oxygen oxidoreductase, encoded by WP_000939587.1.

Subsystem: Caffeine metabolism